Pathway: C5-Branched dibasic acid metabolism - Curtobacterium sp. TC1
KEGG pathway curo00660
Organism: Curtobacterium sp. TC1 (Prokaryotes > Bacteria > Actinomycetota > Curtobacterium)
Derived from the reference map by orthology, which does not show that the pathway is active here.
Only part of this genome's gene assignments is listed here.
Class: Metabolism > Carbohydrate metabolism

Reactions
  Itaconate <=> Itaconyl-CoA. ATP + Itaconate + CoA <=> ADP + Orthophosphate + Itaconyl-CoA (R02404, EC 6.2.1.5). Catalysed by succinyl-CoA synthetase alpha subunit: sucD (KZI27_18375); succinyl-CoA synthetase beta subunit: sucC (KZI27_18380).
